One subsystem of AGORA2 Staphylococcus aureus M0528, a genome-scale metabolic model of Staphylococcus aureus M0528, version 2.01: 7 reactions and 8 genes.

1. 1-pyrroline-5-carboxylate dehydrogenase, EC 1.5.1.12
   1-Pyrroline-5-carboxylate + 2 H2O + NAD+ => L-glutamate + H+ + NADH  (cytosol)
   Genes: U1M_RS10075

2. Glutamine Synthetase, EC 6.3.1.2
   ATP + L-glutamate + Ammonium => ADP + L-glutamine + H+ + phosphate  (cytosol)
   Genes: 1158682.3.1241_18.peg

3. L-Glutamate:NADP+ oxidoreductase (transaminating), EC 1.4.1.13
   2 L-glutamate + NADP+ <=> 2-Oxoglutarate + L-glutamine + H+ + NADPH  (cytosol)
   Genes: U1M_RS12080 and U1M_RS12075

4. D-alanine transaminase, EC 2.6.1.21
   2-Oxoglutarate + D-alanine <=> D-Glutamate + Pyruvate  (cytosol)
   Genes: U1M_RS06025

5. glutamate racemase, EC 5.1.1.3
   D-Glutamate <=> L-glutamate  (cytosol)
   Genes: 1158682.3.1077.peg

6. glutamate synthase (NADH2), EC 1.4.1.13
   2-Oxoglutarate + L-glutamine + H+ + NADH => 2 L-glutamate + NAD+  (cytosol)
   Genes: 1158682.3.443_1.peg or 1158682.3.444_2.peg

7. 1-pyrroline-5-carboxylate dehydrogenase, EC 1.5.1.12
   L-Glutamate 5-semialdehyde + H2O + NAD+ => L-glutamate + 2 H+ + NADH  (cytosol)
   Genes: U1M_RS10075

Subsystem: Glutamate metabolism